Microbial metabolism in diverse environments - Camponotus floridanus (Florida carpenter ant)
KEGG pathway cfo01120
Organism: Camponotus floridanus (Florida carpenter ant) (Eukaryotes > Animals > Insects > Hymenoptera)
Derived from the reference map by orthology, which does not show that the pathway is active here.
Class: Pathway map

## Pentose phosphate pathway (Pentose phosphate cycle) (module M00004, complete in this genome)
1. beta-D-Glucose 6-phosphate <=> D-Glucono-1,5-lactone 6-phosphate. beta-D-Glucose 6-phosphate + NADP+ <=> D-Glucono-1,5-lactone 6-phosphate + NADPH + H+ (R02736, EC 1.1.1.363, 1.1.1.49). Catalysed by glucose-6-phosphate 1-dehydrogenase: Zw (105255544). Alternatively: beta-D-Glucose 6-phosphate + NAD+ <=> D-Glucono-1,5-lactone 6-phosphate + NADH + H+ (R10907, EC 1.1.1.363). Catalysed by glucose-6-phosphate 1-dehydrogenase: Zw.
2. D-Glucono-1,5-lactone 6-phosphate <=> 6-Phospho-D-gluconate. D-Glucono-1,5-lactone 6-phosphate + H2O <=> 6-Phospho-D-gluconate (R02035, EC 3.1.1.31). Catalysed by 6-phosphogluconolactonase: Pgls (105248310).
3. 6-Phospho-D-gluconate <=> D-Ribulose 5-phosphate. 6-Phospho-D-gluconate + NADP+ <=> D-Ribulose 5-phosphate + CO2 + NADPH + H+ (R01528, EC 1.1.1.44). Catalysed by 6-phosphogluconate dehydrogenase: Pgd (105256452). Alternatively: 6-Phospho-D-gluconate + NAD+ <=> D-Ribulose 5-phosphate + CO2 + NADH + H+ (R10221, EC 1.1.1.343). Catalysed by 6-phosphogluconate dehydrogenase: Pgd.
4. D-Ribulose 5-phosphate <=> D-Xylulose 5-phosphate (R01529, EC 5.1.3.1). Catalysed by ribulose-phosphate 3-epimerase: Rpe (105250372).
5. From the product of step 3: D-Ribulose 5-phosphate <=> D-Ribose 5-phosphate. D-Ribose 5-phosphate <=> D-Ribulose 5-phosphate (R01056, EC 5.3.1.6). Catalysed by ribose 5-phosphate isomerase A: Rpi (105258836).
6. D-Ribose 5-phosphate + D-Xylulose 5-phosphate <=> Sedoheptulose 7-phosphate + D-Glyceraldehyde 3-phosphate. Sedoheptulose 7-phosphate + D-Glyceraldehyde 3-phosphate <=> D-Ribose 5-phosphate + D-Xylulose 5-phosphate (R01641, EC 2.2.1.1). Catalysed by transketolase: 105256014.
7. Sedoheptulose 7-phosphate + D-Glyceraldehyde 3-phosphate <=> D-Erythrose 4-phosphate + D-Fructose 6-phosphate (R08575, EC 2.2.1.2). Catalysed by transaldolase: Taldo (105251864).
8. D-Erythrose 4-phosphate + D-Xylulose 5-phosphate <=> D-Fructose 6-phosphate + D-Glyceraldehyde 3-phosphate. D-Fructose 6-phosphate + D-Glyceraldehyde 3-phosphate <=> D-Erythrose 4-phosphate + D-Xylulose 5-phosphate (R01067, EC 2.2.1.1). Catalysed by transketolase: 105256014.
9. D-Fructose 6-phosphate <=> alpha-D-Glucose 6-phosphate. alpha-D-Glucose 6-phosphate <=> D-Fructose 6-phosphate (R13199, EC 5.3.1.9). Catalysed by glucose-6-phosphate isomerase: Pgi (105257358).
10. alpha-D-Glucose 6-phosphate <=> beta-D-Glucose 6-phosphate (R02739, EC 5.1.3.15, 5.3.1.9). Catalysed by glucose-6-phosphate 1-epimerase: 105251304; glucose-6-phosphate isomerase: Pgi.

## Reductive pentose phosphate cycle (Calvin cycle) (module M00165, partly present)
1. CO2 + D-Ribulose 1,5-bisphosphate <=> 3-Phospho-D-glycerate. Reaction R00024. No gene is listed for this step.
2. 3-Phospho-D-glycerate <=> 3-Phospho-D-glyceroyl phosphate. ATP + 3-Phospho-D-glycerate <=> ADP + 3-Phospho-D-glyceroyl phosphate (R01512, EC 2.7.2.3). Catalysed by phosphoglycerate kinase: Pgk (105252967).
3. 3-Phospho-D-glyceroyl phosphate <=> D-Glyceraldehyde 3-phosphate. D-Glyceraldehyde 3-phosphate + Orthophosphate + NAD+ <=> 3-Phospho-D-glyceroyl phosphate + NADH + H+ (R01061, EC 1.2.1.12). Catalysed by glyceraldehyde 3-phosphate dehydrogenase (phosphorylating): 105250599, 105250604.
4. D-Glyceraldehyde 3-phosphate <=> Glycerone phosphate (R01015, EC 5.3.1.1). Catalysed by triosephosphate isomerase (TIM): Tpi (105253131).
5. D-Glyceraldehyde 3-phosphate + Glycerone phosphate <=> D-Fructose 1,6-bisphosphate. D-Fructose 1,6-bisphosphate <=> Glycerone phosphate + D-Glyceraldehyde 3-phosphate (R01068, EC 4.1.2.13). Catalysed by fructose-bisphosphate aldolase, class I: 105249639, Ald1 (105249641).
6. D-Fructose 1,6-bisphosphate <=> D-Fructose 6-phosphate. D-Fructose 1,6-bisphosphate + H2O <=> D-Fructose 6-phosphate + Orthophosphate (R00762, EC 3.1.3.11). Catalysed by fructose-1,6-bisphosphatase I: fbp (105258752).
7. D-Fructose 6-phosphate + D-Glyceraldehyde 3-phosphate <=> D-Erythrose 4-phosphate + D-Xylulose 5-phosphate. Reaction R01067 (105256014), as in step 8 of module M00004.
8. D-Erythrose 4-phosphate + Glycerone phosphate <=> Sedoheptulose 1,7-bisphosphate. Sedoheptulose 1,7-bisphosphate <=> Glycerone phosphate + D-Erythrose 4-phosphate (R01829, EC 4.1.2.13). Catalysed by fructose-bisphosphate aldolase, class I: 105249639, Ald1.
9. From the product of step 7: D-Erythrose 4-phosphate + D-Fructose 6-phosphate <=> Sedoheptulose 7-phosphate + D-Glyceraldehyde 3-phosphate. Reaction R08575 (Taldo), as in step 7 of module M00004.
10. From the product of step 8: Sedoheptulose 1,7-bisphosphate <=> Sedoheptulose 7-phosphate. Reaction R01845. No gene is listed for this step.
11. Sedoheptulose 7-phosphate + D-Glyceraldehyde 3-phosphate <=> D-Ribose 5-phosphate + D-Xylulose 5-phosphate. Reaction R01641 (105256014), as in step 6 of module M00004.
12. D-Ribose 5-phosphate <=> D-Ribulose 5-phosphate. Reaction R01056 (Rpi), as in step 5 of module M00004.
13. From the product of step 11: D-Xylulose 5-phosphate <=> D-Ribulose 5-phosphate. Reaction R01529 (Rpe), as in step 4 of module M00004.
14. D-Ribulose 5-phosphate <=> D-Ribulose 1,5-bisphosphate. Reaction R01523. No gene is listed for this step.

## Further reactions
- Acetyl-CoA <=> Malonyl-CoA. ATP + Acetyl-CoA + HCO3- <=> ADP + Orthophosphate + Malonyl-CoA (R00742, EC 6.4.1.2). Catalysed by acetyl-CoA carboxylase / biotin carboxylase 1: ACC (105253107).
- 3-Hydroxypropionyl-CoA <=> Propenoyl-CoA. 3-Hydroxypropionyl-CoA <=> Propenoyl-CoA + H2O (R03045, EC 4.2.1.17). Catalysed by enoyl-CoA hydratase: Echs1 (105258707); enoyl-CoA hydratase / long-chain 3-hydroxyacyl-CoA dehydrogenase: Mtpalpha (105254374).
- Succinate <=> Fumarate. Quinone + Succinate <=> Hydroquinone + Fumarate (R02164, EC 1.3.5.1). Catalysed by succinate dehydrogenase (ubiquinone) flavoprotein subunit: 105251968, SdhA (105254010); succinate dehydrogenase (ubiquinone) iron-sulfur subunit: SdhB (105250273), 105258310; succinate dehydrogenase (ubiquinone) cytochrome b560 subunit: 105258646; succinate dehydrogenase (ubiquinone) membrane anchor subunit: SdhD (105250939).
- Fumarate <=> (S)-Malate. (S)-Malate <=> Fumarate + H2O (R01082, EC 4.2.1.2). Catalysed by fumarate hydratase, class II: 105256515.
- Crotonoyl-CoA <=> (S)-3-Hydroxybutanoyl-CoA. (S)-3-Hydroxybutanoyl-CoA <=> Crotonoyl-CoA + H2O (R03026, EC 4.2.1.17). Catalysed by enoyl-CoA hydratase: Echs1; enoyl-CoA hydratase / long-chain 3-hydroxyacyl-CoA dehydrogenase: Mtpalpha.
- Acetoacetyl-CoA <=> Acetyl-CoA. 2 Acetyl-CoA <=> CoA + Acetoacetyl-CoA (R00238, EC 2.3.1.9). Catalysed by acetyl-CoA C-acetyltransferase: Acat2 (105248279), Acat1 (105249205).
- Pyruvate <=> Oxaloacetate. ATP + Pyruvate + HCO3- <=> ADP + Orthophosphate + Oxaloacetate (R00344, EC 6.4.1.1). Catalysed by pyruvate carboxylase: PCB (105256789).
- Oxaloacetate <=> (S)-Malate. (S)-Malate + NAD+ <=> Oxaloacetate + NADH + H+ (R00342, EC 1.1.1.37). Catalysed by malate dehydrogenase: Mdh1 (105258207); malate dehydrogenase: Mdh2 (105251203).
- 2-Oxoglutarate <=> Isocitrate. Isocitrate + NADP+ <=> 2-Oxoglutarate + CO2 + NADPH + H+ (R00267, EC 1.1.1.42). Catalysed by isocitrate dehydrogenase: Idh (105256593).
- Isocitrate <=> cis-Aconitate. Isocitrate <=> cis-Aconitate + H2O (R01900, EC 4.2.1.3). Catalysed by aconitate hydratase: 105248546, 105254738.
- cis-Aconitate <=> Citrate. Citrate <=> cis-Aconitate + H2O (R01325, EC 4.2.1.3). Catalysed by aconitate hydratase: 105248546, 105254738.
- Citrate <=> Acetyl-CoA. ATP + Citrate + CoA <=> ADP + Orthophosphate + Acetyl-CoA + Oxaloacetate (R00352, EC 2.3.3.8). Catalysed by ATP citrate (pro-S)-lyase: ATPCL (105250699).
- Oxaloacetate + Acetyl-CoA <=> Citrate. Citrate + CoA <=> Acetyl-CoA + H2O + Oxaloacetate (R00351, EC 2.3.3.1). Catalysed by citrate synthase: 105249693, kdn (105256450).
- Isocitrate <=> Oxalosuccinate. Isocitrate + NADP+ <=> Oxalosuccinate + NADPH + H+ (R01899, EC 1.1.1.42). Catalysed by isocitrate dehydrogenase: Idh.
- Oxalosuccinate <=> 2-Oxoglutarate. Oxalosuccinate <=> 2-Oxoglutarate + CO2 (R00268, EC 1.1.1.42). Catalysed by isocitrate dehydrogenase: Idh.
- 2-Oxoglutarate <=> L-Glutamate. L-Glutamate + NADP+ + H2O <=> 2-Oxoglutarate + Ammonia + NADPH + H+ (R00248, EC 1.4.1.3). Catalysed by glutamate dehydrogenase (NAD(P)+): Gdh (105249051).
- Glutaryl-CoA <=> Crotonoyl-CoA. Glutaryl-CoA + Electron-transferring flavoprotein <=> Crotonoyl-CoA + Reduced electron-transferring flavoprotein + CO2 (R02488, EC 1.3.8.6). Catalysed by glutaryl-CoA dehydrogenase: 105252500.
- L-2-Aminoadipate <=> 2-Oxoadipate. L-2-Aminoadipate + 2-Oxoglutarate <=> 2-Oxoadipate + L-Glutamate (R01939, EC 2.6.1.39). Catalysed by kynurenine/2-aminoadipate aminotransferase: 105248140, 105248141, 105256158, 105259526.
- Glycine <=> L-Serine. 5,10-Methylenetetrahydrofolate + Glycine + H2O <=> Tetrahydrofolate + L-Serine (R00945, EC 2.1.2.1). Catalysed by glycine hydroxymethyltransferase: Shmt (105258319).
- Hydroxypyruvate <=> D-Glycerate. D-Glycerate + NAD+ <=> Hydroxypyruvate + NADH + H+ (R01388, EC 1.1.1.81). Catalysed by glyoxylate/hydroxypyruvate reductase: 105250255, 105250257, 105256249, 112638916.
- D-Glycerate <=> 2-Phospho-D-glycerate. D-Glycerate + ATP <=> 2-Phospho-D-glycerate + ADP (R08572, EC 2.7.1.165). Catalysed by glycerate 2-kinase: 105251991, 105256272.
- 2-Phospho-D-glycerate <=> Phosphoenolpyruvate. 2-Phospho-D-glycerate <=> Phosphoenolpyruvate + H2O (R00658, EC 4.2.1.11). Catalysed by enolase 1/2/3: Eno (105248408), 105254896.
- 5-Carboxy-2-pentenoyl-CoA <=> (3S)-3-Hydroxyadipyl-CoA. 5-Carboxy-2-pentenoyl-CoA + H2O <=> (3S)-3-Hydroxyadipyl-CoA (R06942, EC 4.2.1.17). Catalysed by enoyl-CoA hydratase: Echs1; enoyl-CoA hydratase / long-chain 3-hydroxyacyl-CoA dehydrogenase: Mtpalpha.
- Oxaloacetate <=> L-Aspartate. L-Aspartate + 2-Oxoglutarate <=> Oxaloacetate + L-Glutamate (R00355, EC 2.6.1.1). Catalysed by aspartate aminotransferase, cytoplasmic: Got1 (105251033); aspartate aminotransferase, mitochondrial: Got2 (105252514).
- Pyruvate <=> L-Alanine. L-Alanine + 2-Oxoglutarate <=> Pyruvate + L-Glutamate (R00258, EC 2.6.1.2). Catalysed by alanine transaminase: 105253797.
- Acetate <=> Acetyl-CoA. ATP + Acetate + CoA <=> AMP + Diphosphate + Acetyl-CoA (R00235, EC 6.2.1.1). Catalysed by acetyl-CoA synthetase: AcCoAS (105254905).
- Formate + Tetrahydrofolate <=> 10-Formyltetrahydrofolate. Tetrahydrofolate + Formate + ATP <=> ADP + Orthophosphate + 10-Formyltetrahydrofolate (R00943, EC 6.3.4.3). Catalysed by methylenetetrahydrofolate dehydrogenase (NADP+) / methenyltetrahydrofolate cyclohydrolase / formyltetrahydrofolate synthetase: pug (105252037).
- 10-Formyltetrahydrofolate <=> 5,10-Methenyltetrahydrofolate. 5,10-Methenyltetrahydrofolate + H2O <=> 10-Formyltetrahydrofolate + H+ (R01655, EC 3.5.4.9). Catalysed by methylenetetrahydrofolate dehydrogenase (NADP+) / methenyltetrahydrofolate cyclohydrolase / formyltetrahydrofolate synthetase: pug.
- 5,10-Methenyltetrahydrofolate <=> 5,10-Methylenetetrahydrofolate. 5,10-Methylenetetrahydrofolate + NADP+ <=> 5,10-Methenyltetrahydrofolate + NADPH (R01220, EC 1.5.1.5). Catalysed by methylenetetrahydrofolate dehydrogenase (NADP+) / methenyltetrahydrofolate cyclohydrolase / formyltetrahydrofolate synthetase: pug.
- (2R)-3-Sulfolactate <=> 3-Sulfopyruvate. (2R)-3-Sulfolactate + NAD+ <=> 3-Sulfopyruvate + NADH + H+ (R07136, EC 1.1.1.37). Catalysed by malate dehydrogenase: Mdh1; malate dehydrogenase: Mdh2.
- 3-Oxopropanoate <=> Acetyl-CoA. 3-Oxopropanoate + CoA + NAD+ <=> Acetyl-CoA + CO2 + NADH + H+ (R00705, EC 1.2.1.18, 1.2.1.27). Catalysed by malonate-semialdehyde dehydrogenase (acetylating) / methylmalonate-semialdehyde dehydrogenase: 105256787.
- 3-Oxopropanoate <=> Acetyl-CoA. 3-Oxopropanoate + CoA + NADP+ <=> Acetyl-CoA + CO2 + NADPH + H+ (R00706, EC 1.2.1.18). Catalysed by malonate-semialdehyde dehydrogenase (acetylating) / methylmalonate-semialdehyde dehydrogenase: 105256787.
- D-Fructose 6-phosphate <=> D-Fructose 1,6-bisphosphate. ATP + D-Fructose 6-phosphate <=> ADP + D-Fructose 1,6-bisphosphate (R00756, EC 2.7.1.11). Catalysed by 6-phosphofructokinase 1: Pfk (105248030).
- (S)-Malate <=> Pyruvate + CO2. (S)-Malate + NADP+ <=> Pyruvate + CO2 + NADPH + H+ (R00216, EC 1.1.1.40). Catalysed by malate dehydrogenase (oxaloacetate-decarboxylating)(NADP+): 105250396, Men (105254018).
- Sulfate <=> Adenylyl sulfate. ATP + Sulfate <=> Diphosphate + Adenylyl sulfate (R00529, EC 2.7.7.4). Catalysed by 3'-phosphoadenosine 5'-phosphosulfate synthase: Papss (105248334), 105258889.
- Adenylyl sulfate <=> 3'-Phosphoadenylyl sulfate. ATP + Adenylyl sulfate <=> ADP + 3'-Phosphoadenylyl sulfate (R00509, EC 2.7.1.25). Catalysed by 3'-phosphoadenosine 5'-phosphosulfate synthase: Papss, 105258889.
- Acetaldehyde <=> Acetate. Acetaldehyde + NAD+ + H2O <=> Acetate + NADH + H+ (R00710, EC 1.2.1.3). Catalysed by aldehyde dehydrogenase (NAD+): Aldh (105251959), 105252397; aldehyde dehydrogenase family 7 member A1: Aldh7A1 (105258160).
- Glycolate <=> Glyoxylate. Glycolate + NADP+ <=> Glyoxylate + NADPH + H+ (R00465, EC 1.1.1.79). Catalysed by glyoxylate/hydroxypyruvate reductase: 105250255, 105250257, 105256249, 112638916.
- Glycolate <=> Glyoxylate. Glycolate + Oxygen <=> Glyoxylate + Hydrogen peroxide (R00475, EC 1.1.3.15). Catalysed by (S)-2-hydroxy-acid oxidase: Hao (105248221).
- 3-Hydroxypropanoate <=> 3-Oxopropanoate. 3-Hydroxypropanoate + NAD+ <=> 3-Oxopropanoate + NADH + H+ (R01608, EC 1.1.1.59). Catalysed by 3-hydroxyisobutyrate/3-hydroxypropionate dehydrogenase: 105247857.
- Succinate <=> Succinyl-CoA. ITP + Succinate + CoA <=> IDP + Orthophosphate + Succinyl-CoA (R00727, EC 6.2.1.4). Catalysed by succinyl-CoA synthetase alpha subunit: Scsalpha1 (105256110); succinyl-CoA synthetase beta subunit: ScsbetaG (105249450), ScsbetaA (109610088).
- Fumarate + Acetoacetate <=> 4-Fumarylacetoacetate. Acetoacetate + Fumarate <=> 4-Fumarylacetoacetate + H2O (R01364, EC 3.7.1.2). Catalysed by fumarylacetoacetase: Faa (105255579).
- Pyruvate <=> Phosphoenolpyruvate. ATP + Pyruvate <=> ADP + Phosphoenolpyruvate (R00200, EC 2.7.1.40). Catalysed by pyruvate kinase: 105253004, 105253008.
- Pyruvate <=> Acetyl-CoA. Pyruvate + CoA + NAD+ <=> Acetyl-CoA + CO2 + NADH + H+ (R00209, EC 1.2.1.104). Catalysed by pyruvate dehydrogenase E1 component subunit alpha: 105255443; pyruvate dehydrogenase E1 component subunit beta: 105249649, Pdhb (105252671); dihydrolipoyl dehydrogenase: 105252531; pyruvate dehydrogenase E2 component (dihydrolipoyllysine-residue acetyltransferase): 105249669, muc (105259005).
- Succinate semialdehyde <=> Succinate. Succinate semialdehyde + NAD+ + H2O <=> Succinate + NADH + H+ (R00713, EC 1.2.1.24). Catalysed by succinate-semialdehyde dehydrogenase: Ssadh (105255355).
- Oxaloacetate <=> Phosphoenolpyruvate. GTP + Oxaloacetate <=> GDP + Phosphoenolpyruvate + CO2 (R00431, EC 4.1.1.32). Catalysed by phosphoenolpyruvate carboxykinase (GTP): 105255874.
- Oxaloacetate <=> Phosphoenolpyruvate. ITP + Oxaloacetate <=> IDP + Phosphoenolpyruvate + CO2 (R00726, EC 4.1.1.32). Catalysed by phosphoenolpyruvate carboxykinase (GTP): 105255874.
- L-Glutamate <=> L-Glutamine. 2 L-Glutamate + NAD+ <=> L-Glutamine + 2-Oxoglutarate + NADH + H+ (R00093, EC 1.4.1.14). Catalysed by glutamate synthase (NADH): 105259420.
- L-Glutamate <=> 2-Oxoglutarate. L-Glutamate + NAD+ + H2O <=> 2-Oxoglutarate + Ammonia + NADH + H+ (R00243, EC 1.4.1.3). Catalysed by glutamate dehydrogenase (NAD(P)+): Gdh.
- 2-Oxoglutarate <=> Succinyl-CoA. 2-Oxoglutarate + CoA + NAD+ <=> Succinyl-CoA + CO2 + NADH + H+ (R08549, EC 1.2.1.105). Catalysed by 2-oxoglutarate dehydrogenase E1 component: Nc73EF (105252582), 105256097; dihydrolipoyl dehydrogenase: 105252531; 2-oxoglutarate dehydrogenase E2 component (dihydrolipoamide succinyltransferase): 105253840.
- L-Glutamate <=> 4-Aminobutanoate. L-Glutamate <=> 4-Aminobutanoate + CO2 (R00261, EC 4.1.1.15). Catalysed by glutamate decarboxylase: Gad1 (105255578).
- 4-Aminobutanoate <=> Succinate semialdehyde. 4-Aminobutanoate + 2-Oxoglutarate <=> Succinate semialdehyde + L-Glutamate (R01648, EC 2.6.1.19). Catalysed by 4-aminobutyrate aminotransferase / (S)-3-amino-2-methylpropionate transaminase: 105251346, 105251348.
- L-Glutamate <=> L-Glutamyl-tRNA(Glu). tRNA(Glu) + L-Glutamate + ATP <=> L-Glutamyl-tRNA(Glu) + Diphosphate + AMP (R05578, EC 6.1.1.17). Catalysed by glutamyl-tRNA synthetase: GluRS-m (105258765); bifunctional glutamyl/prolyl-tRNA synthetase: GluProRS (105252355).
- Porphobilinogen <=> Hydroxymethylbilane. 4 Porphobilinogen + H2O <=> Hydroxymethylbilane + 4 Ammonia (R00084, EC 2.5.1.61). Catalysed by hydroxymethylbilane synthase: l(3)02640 (105259277).
- Hydroxymethylbilane <=> Uroporphyrinogen III. Hydroxymethylbilane <=> Uroporphyrinogen III + H2O (R03165, EC 4.2.1.75). Catalysed by uroporphyrinogen-III synthase: Uros1 (105249858).
- Isocitrate <=> 2-Oxoglutarate. Isocitrate + NAD+ <=> 2-Oxoglutarate + CO2 + NADH + H+ (R00709, EC 1.1.1.41). Catalysed by isocitrate dehydrogenase (NAD+): Idh3a (105258098), Idh3b (105258112), Idh3g (105258494).
- 3-Phospho-D-glycerate <=> 3-Phosphonooxypyruvate. 3-Phospho-D-glycerate + NAD+ <=> 3-Phosphonooxypyruvate + NADH + H+ (R01513, EC 1.1.1.95). Catalysed by D-3-phosphoglycerate dehydrogenase / 2-oxoglutarate reductase: 105252893.
- D-Ribose 5-phosphate <=> 5-Phospho-alpha-D-ribose 1-diphosphate. ATP + D-Ribose 5-phosphate <=> AMP + 5-Phospho-alpha-D-ribose 1-diphosphate (R01049, EC 2.7.6.1). Catalysed by ribose-phosphate pyrophosphokinase: Prps (105258381).
- L-2-Aminoadipate 6-semialdehyde <=> L-2-Aminoadipate. L-2-Aminoadipate 6-semialdehyde + NAD+ + H2O <=> L-2-Aminoadipate + NADH + H+ (R03102, EC 1.2.1.31). Catalysed by aldehyde dehydrogenase family 7 member A1: Aldh7A1.
- L-2-Aminoadipate 6-semialdehyde <=> L-2-Aminoadipate. L-2-Aminoadipate 6-semialdehyde + NADP+ + H2O <=> L-2-Aminoadipate + NADPH + H+ (R03103, EC 1.2.1.31). Catalysed by aldehyde dehydrogenase family 7 member A1: Aldh7A1.
- L-Serine <=> 5,10-Methylenetetrahydromethanopterin. L-Serine + 5,6,7,8-Tetrahydromethanopterin <=> 5,10-Methylenetetrahydromethanopterin + Glycine + H2O (R09099, EC 2.1.2.1). Catalysed by glycine hydroxymethyltransferase: Shmt.
- 2-Phospho-D-glycerate <=> 3-Phospho-D-glycerate (R01518, EC 5.4.2.11). Catalysed by 2,3-bisphosphoglycerate-dependent phosphoglycerate mutase: Pglym78 (105254517).
- alpha-D-Glucose 6-phosphate <=> beta-D-Fructose 6-phosphate (R02740, EC 5.3.1.9). Catalysed by glucose-6-phosphate isomerase: Pgi.
- Homogentisate <=> 4-Maleylacetoacetate. Homogentisate + Oxygen <=> 4-Maleylacetoacetate (R02519, EC 1.13.11.5). Catalysed by homogentisate 1,2-dioxygenase: hgo (105250054).
- 4-Maleylacetoacetate <=> 4-Fumarylacetoacetate (R03181, EC 5.2.1.2). Catalysed by maleylacetoacetate isomerase: 105250701.
- S-(Hydroxymethyl)glutathione <=> S-Formylglutathione. S-(Hydroxymethyl)glutathione + NAD+ <=> S-Formylglutathione + NADH + H+ (R06983, EC 1.1.1.284). Catalysed by S-(hydroxymethyl)glutathione dehydrogenase / alcohol dehydrogenase: Fdh (105255139).
- S-Formylglutathione <=> Formate. S-Formylglutathione + H2O <=> Formate + Glutathione (R00527, EC 3.1.2.12). Catalysed by S-formylglutathione hydrolase: 105252297.
- Xanthine <=> Urate. Xanthine + NAD+ + H2O <=> Urate + NADH + H+ (R02103, EC 1.17.1.4). Catalysed by xanthine dehydrogenase/oxidase: 105254319, ry (105258610).
- Urate <=> 5-Hydroxyisourate. Urate + Oxygen + H2O <=> 5-Hydroxyisourate + Hydrogen peroxide (R02106, EC 1.7.3.3). Catalysed by urate oxidase: 105250801.
- 5-Hydroxyisourate <=> 5-Hydroxy-2-oxo-4-ureido-2,5-dihydro-1H-imidazole-5-carboxylate. 5-Hydroxyisourate + H2O <=> 5-Hydroxy-2-oxo-4-ureido-2,5-dihydro-1H-imidazole-5-carboxylate (R06601, EC 3.5.2.17). Catalysed by 5-hydroxyisourate hydrolase: 105252729.
- (S)-Allantoin <=> Allantoate. (S)-Allantoin + H2O <=> Allantoate (R02425, EC 3.5.2.5). Catalysed by allantoinase: 105253493.
- Allantoate <=> (S)-Ureidoglycolate + Urea. Allantoate + H2O <=> (S)-Ureidoglycolate + Urea (R02422, EC 3.5.3.4). Catalysed by allantoicase: 105259504, 112637053.
- Ammonia <=> L-Glutamine. ATP + L-Glutamate + Ammonia <=> ADP + Orthophosphate + L-Glutamine (R00253, EC 6.3.1.2). Catalysed by glutamine synthetase: Gs2 (105255968).
- 1,3,7-Trimethyluric acid <=> 3,6,8-Trimethylallantoin. 1,3,7-Trimethyluric acid + Oxygen + 2 H2O <=> 3,6,8-Trimethylallantoin + CO2 + Hydrogen peroxide (R07981, EC 1.7.3.3). Catalysed by urate oxidase: 105250801.
- 3'-Phosphoadenylyl sulfate <=> Adenylyl sulfate. 3'-Phosphoadenylyl sulfate + H2O <=> Adenylyl sulfate + Orthophosphate (R00508, EC 3.1.3.7). Catalysed by 3'(2'), 5'-bisphosphate nucleotidase: 105256471; Golgi-resident PAP phosphatase: 105258053.
- Sulfite <=> Sulfate. Sulfite + Oxygen + H2O <=> Sulfate + Hydrogen peroxide (R00533, EC 1.8.3.1). Catalysed by sulfite oxidase: shop (105251687).
- Hydrogen sulfide <=> S-Sulfanylglutathione. Hydrogen sulfide + Glutathione + Quinone <=> S-Sulfanylglutathione + Hydroquinone (R11929, EC 1.8.5.8). Catalysed by eukaryotic sulfide quinone oxidoreductase: Sqor (105258448).
- S-Sulfanylglutathione <=> Sulfite. S-Sulfanylglutathione + Oxygen + H2O <=> Glutathione + Sulfite (R08678, EC 1.13.11.18). Catalysed by sulfur dioxygenase: 105248959.
- Methanethiol <=> Hydrogen sulfide. Methanethiol + Oxygen + H2O <=> Hydrogen sulfide + Formaldehyde + Hydrogen peroxide (R01851, EC 1.8.3.4). Catalysed by methanethiol oxidase: 105259043.
- D-Glucose 1-phosphate <=> UDP-glucose. UTP + D-Glucose 1-phosphate <=> Diphosphate + UDP-glucose (R00289, EC 2.7.7.9). Catalysed by UTP--glucose-1-phosphate uridylyltransferase: UGP (105258261).
- UDP-glucose <=> UDP-glucuronate. UDP-glucose + H2O + 2 NAD+ <=> UDP-glucuronate + 2 NADH + 2 H+ (R00286, EC 1.1.1.22). Catalysed by UDPglucose 6-dehydrogenase: sgl (105256067).
- O-Phospho-L-serine <=> L-Serine. O-Phospho-L-serine + H2O <=> L-Serine + Orthophosphate (R00582, EC 3.1.3.3). Catalysed by phosphoserine phosphatase: aay (105253595).
- Ethanol <=> Acetaldehyde. Ethanol + NADP+ <=> Acetaldehyde + NADPH + H+ (R00746, EC 1.1.1.2). Catalysed by alcohol dehydrogenase (NADP+): 105249321, 105249322.
- Ethanol <=> Acetaldehyde. Ethanol + NAD+ <=> Acetaldehyde + NADH + H+ (R00754, EC 1.1.1.1). Catalysed by S-(hydroxymethyl)glutathione dehydrogenase / alcohol dehydrogenase: Fdh.
- D-Fructose <=> D-Fructose 1-phosphate. ATP + D-Fructose <=> ADP + D-Fructose 1-phosphate (R00866, EC 2.7.1.3). Catalysed by ketohexokinase: 105251485.
- D-Fructose 1-phosphate <=> Glycerone phosphate. D-Fructose 1-phosphate <=> Glycerone phosphate + D-Glyceraldehyde (R02568, EC 4.1.2.13). Catalysed by fructose-bisphosphate aldolase, class I: 105249639, Ald1.
- alpha-D-Glucose <=> beta-D-Glucose (R01602, EC 5.1.3.3). Catalysed by aldose 1-epimerase: 105247833, 105250756, 105258230.
- beta-D-Glucose <=> beta-D-Glucose 6-phosphate. ATP + beta-D-Glucose <=> ADP + beta-D-Glucose 6-phosphate (R01600, EC 2.7.1.1). Catalysed by hexokinase: Hex-A (105250380), 105254366.
- beta-D-Glucose <=> beta-D-Glucose 6-phosphate. beta-D-Glucose + ADP <=> beta-D-Glucose 6-phosphate + AMP (R09086, EC 2.7.1.147). Catalysed by ADP-dependent glucokinase: 105249194.
- alpha-D-Glucose <=> alpha-D-Glucose 6-phosphate. ATP + alpha-D-Glucose <=> ADP + alpha-D-Glucose 6-phosphate (R01786, EC 2.7.1.1). Catalysed by hexokinase: Hex-A, 105254366.
- alpha-D-Glucose <=> alpha-D-Glucose 6-phosphate. alpha-D-Glucose + ADP <=> alpha-D-Glucose 6-phosphate + AMP (R09085, EC 2.7.1.147). Catalysed by ADP-dependent glucokinase: 105249194.
- D-Glucose 1-phosphate <=> alpha-D-Glucose 6-phosphate (R00959, EC 5.4.2.2). Catalysed by phosphoglucomutase: Pgm1 (105250371); phosphoglucomutase / phosphopentomutase: Pgm2a (105251430).
- Butanoyl-CoA <=> Crotonoyl-CoA. Butanoyl-CoA + FAD <=> FADH2 + Crotonoyl-CoA (R01175, EC 1.3.8.1). Catalysed by butyryl-CoA dehydrogenase: Arc42 (105248503).
- myo-Inositol <=> 2,4,6/3,5-Pentahydroxycyclohexanone. myo-Inositol + NAD+ <=> 2,4,6/3,5-Pentahydroxycyclohexanone + NADH + H+ (R01183, EC 1.1.1.18). Catalysed by myo-inositol 2-dehydrogenase / D-chiro-inositol 1-dehydrogenase: 105258709.
- Benzoyl phosphate <=> Benzoate. Benzoyl phosphate + H2O <=> Benzoate + Orthophosphate (R01421, EC 3.6.1.7). Catalysed by acylphosphatase: 105251458, 105252692.
- Pyridoxamine <=> Pyridoxal. Pyridoxamine + H2O + Oxygen <=> Pyridoxal + Ammonia + Hydrogen peroxide (R01710, EC 1.4.3.5). Catalysed by pyridoxamine 5'-phosphate oxidase: 105252726.
- Pyridoxine <=> Pyridoxal. Pyridoxine + Oxygen <=> Pyridoxal + Hydrogen peroxide (R01711, EC 1.4.3.5). Catalysed by pyridoxamine 5'-phosphate oxidase: 105252726.
- L-Threonine <=> Glycine. L-Threonine <=> Glycine + Acetaldehyde (R00751, EC 4.1.2.48). Catalysed by threonine aldolase: 105250122.
- (S)-Lactate <=> Pyruvate. (S)-Lactate + NAD+ <=> Pyruvate + NADH + H+ (R00703, EC 1.1.1.27). Catalysed by L-lactate dehydrogenase: 105256799, 105256801, 105256803, 105256807.
- 6-Hydroxyhexanoic acid <=> Adipate semialdehyde. 6-Hydroxyhexanoic acid + NADP+ <=> Adipate semialdehyde + NADPH + H+ (R05231, EC 1.1.1.2). Catalysed by alcohol dehydrogenase (NADP+): 105249321, 105249322.
- 3-Hydroxy-3-(4-methylpent-3-en-1-yl)glutaryl-CoA <=> 7-Methyl-3-oxo-6-octenoyl-CoA. 3-Hydroxy-3-(4-methylpent-3-en-1-yl)glutaryl-CoA <=> 7-Methyl-3-oxo-6-octenoyl-CoA + Acetate (R08090, EC 4.1.3.4). Catalysed by hydroxymethylglutaryl-CoA lyase: Hmgcl (105258777).
- O-Phospho-L-serine <=> 3-Phosphonooxypyruvate. O-Phospho-L-serine + 2-Oxoglutarate <=> 3-Phosphonooxypyruvate + L-Glutamate (R04173, EC 2.6.1.52). Catalysed by phosphoserine aminotransferase: 105253005.
- Chloroacetaldehyde <=> Chloroacetic acid. Chloroacetaldehyde + NAD+ + H2O <=> Chloroacetic acid + NADH + H+ (R05286, EC 1.2.1.3). Catalysed by aldehyde dehydrogenase (NAD+): Aldh, 105252397.
- trans-3-Chloro-2-propene-1-ol <=> trans-3-Chloroallyl aldehyde. trans-3-Chloro-2-propene-1-ol + NAD+ <=> trans-3-Chloroallyl aldehyde + NADH + H+ (R05233, EC 1.1.1.1). Catalysed by S-(hydroxymethyl)glutathione dehydrogenase / alcohol dehydrogenase: Fdh.
- trans-3-Chloroallyl aldehyde <=> trans-3-Chloroacrylic acid. trans-3-Chloroallyl aldehyde + H2O <=> trans-3-Chloroacrylic acid + 2 H+ (R05237, EC 1.2.1.3). Catalysed by aldehyde dehydrogenase (NAD+): Aldh, 105252397.
- cis-3-Chloro-2-propene-1-ol <=> cis-3-Chloroallyl aldehyde. cis-3-Chloro-2-propene-1-ol + NAD+ <=> cis-3-Chloroallyl aldehyde + NADH + H+ (R05234, EC 1.1.1.1). Catalysed by S-(hydroxymethyl)glutathione dehydrogenase / alcohol dehydrogenase: Fdh.
- cis-3-Chloroallyl aldehyde <=> cis-3-Chloroacrylic acid. cis-3-Chloroallyl aldehyde + H2O <=> cis-3-Chloroacrylic acid + 2 H+ (R05238, EC 1.2.1.3). Catalysed by aldehyde dehydrogenase (NAD+): Aldh, 105252397.
- 1-Hydroxymethylnaphthalene <=> 1-Naphthaldehyde. 1-Hydroxymethylnaphthalene + NAD+ <=> 1-Naphthaldehyde + NADH + H+ (R06917, EC 1.1.1.1). Catalysed by S-(hydroxymethyl)glutathione dehydrogenase / alcohol dehydrogenase: Fdh.
- (2-Naphthyl)methanol <=> 2-Naphthaldehyde. (2-Naphthyl)methanol + NAD+ <=> 2-Naphthaldehyde + NADH + H+ (R06927, EC 1.1.1.1). Catalysed by S-(hydroxymethyl)glutathione dehydrogenase / alcohol dehydrogenase: Fdh.
- L-Fuconate <=> 2-Dehydro-3-deoxy-L-fuconate. L-Fuconate <=> 2-Dehydro-3-deoxy-L-fuconate + H2O (R03688, EC 4.2.1.68). Catalysed by L-fuconate dehydratase: 105253851, 105257644.
- 1D-chiro-Inositol <=> 1-Keto-D-chiro-inositol. 1D-chiro-Inositol + NAD+ <=> 1-Keto-D-chiro-inositol + NADH + H+ (R09951, EC 1.1.1.369). Catalysed by myo-inositol 2-dehydrogenase / D-chiro-inositol 1-dehydrogenase: 105258709.

## Other genes on the map
- Amacr (105257260): alpha-methylacyl-CoA racemase isoform X1 [K01796; EC 5.1.99.4]

## Modules complete in this genome
- Pentose phosphate pathway (Pentose phosphate cycle) (M00004)
- Pentose phosphate pathway, oxidative phase, glucose-6P => ribulose-5P (M00006)
- Pentose phosphate pathway, non-oxidative phase, fructose-6P => ribose-5P (M00007)
